One subsystem of Path2Models BMID000000140314, a genome-scale metabolic model of Thermosphaera aggregans (strain DSM 11486 / M11TL): 11 reactions and 11 genes.
The model assigns no subsystems; reactions are grouped by the KEGG pathway of their KEGG reaction, so a group may be only a fragment of its pathway. Arrows are two-way because the pipeline did not curate directions.

reaction | equation | compartment | EC | gene rule | PMID
5,6-Dihydrouracil amidohydrolase | H2O + 5,6-dihydrouracil <=> H(+) + N-carbamoyl-beta-alaninate | intracellular | 3.5.2.2 | TAGG_RS02710 [Tagg_0539] | -
5,10-Methylenetetrahydrofolate:3-methyl-2-oxobutanoate hydroxymethyltransferase | (6R)-5,10-methylenetetrahydrofolate + H2O + 3-methyl-2-oxobutanoate <=> (6S)-5,6,7,8-tetrahydrofolate + 2-dehydropantoate | intracellular | 2.1.2.11 | panB [Tagg_0651] or MetaCyc_GHBI_661_MONOMER | -
(R)-Pantoate:NADP+ 2-oxidoreductase | H(+) + NADPH + 2-dehydropantoate <=> NADP(+) + (R)-pantoate | intracellular | 1.1.1.169 | TAGG_RS03230 [Tagg_0650] or MetaCyc_GHBI_660_MONOMER | -
ATP:(R)-pantoate 4-phosphotransferase | H(+) + (R)-4-phosphonatopantoate + ADP <=> ATP + (R)-pantoate | intracellular | 2.7.1.169 | TAGG_RS03255 [Tagg_0655] | -
(R)-Pantoate:beta-alanine ligase (AMP-forming) | H(+) + diphosphate(3-) + AMP + (R)-pantothenate <=> beta-alanine zwitterion + ATP + (R)-pantoate | intracellular | 6.3.2.1 | MetaCyc_GHBI_666_MONOMER | -
(R)-4-phosphopantoate:beta-alanine ligase (AMP-forming) | H(+) + diphosphate(3-) + AMP + (R)-4'-phosphopantothenate <=> beta-alanine zwitterion + (R)-4-phosphonatopantoate + ATP | intracellular | 6.3.2.36 | TAGG_RS03260 [Tagg_0656] | -
ATP:dephospho-CoA 3'-phosphotransferase | H(+) + CoA + ADP <=> ATP + 3'-dephospho-CoA(2-) | intracellular | 2.7.1.24 | MetaCyc_GHBI_143_MONOMER | -
ATP:pantetheine-4'-phosphate adenylyltransferase | H(+) + ATP + D-pantetheine 4'-phosphate <=> diphosphate(3-) + 3'-dephospho-CoA(2-) | intracellular | 2.7.7.3 | - | -
(R)-4'-Phosphopantothenate:L-cysteine ligase | H(+) + diphosphate(3-) + AMP + N-[(R)-4-phosphonatopantothenoyl]-L-cysteinate <=> ATP + (R)-4'-phosphopantothenate + L-cysteine zwitterion | intracellular | 6.3.2.5 | coaBC [Tagg_0658] | -
(R)-4'-Phosphopantothenate:L-cysteine ligase | (R)-4'-phosphopantothenate + L-cysteine zwitterion + CTP(3-) <=> H(+) + diphosphate(3-) + CMP + N-[(R)-4-phosphonatopantothenoyl]-L-cysteinate | intracellular | 6.3.2.5 | coaBC [Tagg_0658] or MetaCyc_GHBI_668_MONOMER | -
N-[(R)-4'-Phosphopantothenoyl]-L-cysteine carboxy-lyase | H(+) + N-[(R)-4-phosphonatopantothenoyl]-L-cysteinate <=> CO(2) + D-pantetheine 4'-phosphate | intracellular | 4.1.1.36 | coaBC [Tagg_0658] or MetaCyc_GHBI_668_MONOMER | -

Genes: TAGG_RS02710, coaBC, MetaCyc_GHBI_668_MONOMER, TAGG_RS03230, MetaCyc_GHBI_660_MONOMER, panB, MetaCyc_GHBI_661_MONOMER, TAGG_RS03260, TAGG_RS03255, MetaCyc_GHBI_666_MONOMER, MetaCyc_GHBI_143_MONOMER

Subsystem: Pantothenate and CoA biosynthesis